One subsystem of OptFlux repository model iJN746, a genome-scale metabolic model of Pseudomonas putida KT2440: 62 reactions and 14 genes.

1. Glyceraldehyde facilitated diffusion (periplasm)
   D-Glyceraldehyde [periplasm] <-> D-Glyceraldehyde [cytoplasm]
   Genes: PP_1076

2. alcohol dehydrogenase (glycerol), EC 1.1.1.21, 1.1.1.72
   D-Glyceraldehyde + H+ + Nicotinamide adenine dinucleotide - reduced <-> Glycerol + Nicotinamide adenine dinucleotide  (cytoplasm)

3. glycerol transport via channel (periplasm)
   Glycerol [cytoplasm] <-> Glycerol [periplasm]
   Genes: PP_1076

4. cardiolipin synthase (periplasmic, n-C12:0)
   2 Phosphatidylglycerol (didodecanoyl, n-C12:0) <-> cardiolipin (tetradodecanoyl, n-C12:0) + Glycerol  (periplasm)
   Genes: PP_5364

5. cardiolipin synthase (periplasmic, n-C16:0)
   2 Phosphatidylglycerol (dihexadecanoyl, n-C16:0) <-> cardiolipin (tetrahexadecanoyl, n-C16:0) + Glycerol  (periplasm)
   Genes: PP_5364

6. cardiolipin synthase (periplasmic, n-C16:1)
   2 Phosphatidylglycerol (dihexadec-9-enoyl, n-C16:1) <-> cardiolipin (tetrahexadec-9-enoyl, n-C16:1) + Glycerol  (periplasm)
   Genes: PP_5364

7. cardiolipin synthase (periplasmic, n-C18:0)
   2 Phosphatidylglycerol (dioctadecanoyl, n-C18:0) <-> cardiolipin (tetraoctadecanoyl, n-C18:0) + Glycerol  (periplasm)
   Genes: PP_5364

8. cardiolipin synthase (periplasmic, n-C18:1)
   2 Phosphatidylglycerol (dioctadec-11-enoyl, n-C18:1) <-> cardiolipin (tetraoctadec-11-enoyl, n-C18:1) + Glycerol  (periplasm)
   Genes: PP_5364

9. glycerol kinase, EC 2.7.1.30
   ATP + Glycerol -> ADP + Glycerol 3-phosphate + H+  (cytoplasm)
   Genes: PP_1075

10. glycerol-3-phosphate acyltransferase (C12:0), EC 2.3.1.15
   Dodecanoyl-ACP (n-C12:0ACP) + Glycerol 3-phosphate -> 1-dodecanoyl-sn-glycerol 3-phosphate + acyl carrier protein  (cytoplasm)
   Genes: PP_1520

11. 1-tetradecanoyl-sn-glycerol 3-phosphate O-acyltransferase (n-C12:0), EC 2.3.1.51
   1-dodecanoyl-sn-glycerol 3-phosphate + Dodecanoyl-ACP (n-C12:0ACP) -> acyl carrier protein + 1,2-didodecanoyl-sn-glycerol 3-phosphate  (cytoplasm)
   Genes: PP_1844

12. CDP-diacylglycerol synthetase (n-C12:0), EC 2.7.7.41
   CTP + H+ + 1,2-didodecanoyl-sn-glycerol 3-phosphate -> CDP-1,2-didodecanoylglycerol + Diphosphate  (cytoplasm)
   Genes: PP_1596

13. Phosphatidylglycerol synthase (n-C12:0), EC 2.7.8.5
   CDP-1,2-didodecanoylglycerol + Glycerol 3-phosphate -> CMP + H+ + Phosphatidylglycerophosphate (didodecanoyl, n-C12:0)  (cytoplasm)
   Genes: PP_4097

14. phosphatidylglycerophosphate transport via ABC system (n-C12:0, periplasm)
   ATP [cytoplasm] + H2O [cytoplasm] + Phosphatidylglycerophosphate (didodecanoyl, n-C12:0) [cytoplasm] -> ADP [cytoplasm] + H+ [cytoplasm] + Phosphate [cytoplasm] + Phosphatidylglycerophosphate (didodecanoyl, n-C12:0) [periplasm]
   Genes: PP_4935

15. phosphatidylglycerol phosphate phosphatase (periplasm, n-C14:0), EC 3.1.3.27
   H2O + Phosphatidylglycerophosphate (didodecanoyl, n-C12:0) -> Phosphatidylglycerol (didodecanoyl, n-C12:0) + Phosphate  (periplasm)
   Genes: PP_0520

16. phosphatidylglycerol phosphate phosphatase (n-C14:0), EC 3.1.3.27
   H2O + Phosphatidylglycerophosphate (didodecanoyl, n-C12:0) -> Phosphatidylglycerol (didodecanoyl, n-C12:0) + Phosphate  (cytoplasm)
   Genes: PP_0520

17. Phosphatidylserine syntase (n-C12:0), EC 2.7.8.8
   CDP-1,2-didodecanoylglycerol + L-Serine -> CMP + H+ + phosphatidylserine (didodecanoyl, n-C12:0)  (cytoplasm)
   Genes: PP_3664 or PP_4677

18. Phosphatidylserine decarboxylase (n-C12:0), EC 4.1.1.65
   H+ + phosphatidylserine (didodecanoyl, n-C12:0) -> CO2 + phosphatidylethanolamine (didodecanoyl, n-C12:0)  (cytoplasm)
   Genes: PP_4908

19. phosphatidylethanolamine transport via ABC system (n-C12:0, periplasm)
   ATP [cytoplasm] + H2O [cytoplasm] + phosphatidylethanolamine (didodecanoyl, n-C12:0) [cytoplasm] -> ADP [cytoplasm] + H+ [cytoplasm] + Phosphate [cytoplasm] + phosphatidylethanolamine (didodecanoyl, n-C12:0) [periplasm]
   Genes: PP_4935

20. glycerol-3-phosphate acyltransferase (C16:0), EC 2.3.1.15
   Glycerol 3-phosphate + Palmitoyl-ACP (n-C16:0ACP) -> 1-hexadecanoyl-sn-glycerol 3-phosphate + acyl carrier protein  (cytoplasm)
   Genes: PP_1520

21. 1-hexadecanoyl-sn-glycerol 3-phosphate O-acyltransferase (n-C16:0), EC 2.3.1.51
   1-hexadecanoyl-sn-glycerol 3-phosphate + Palmitoyl-ACP (n-C16:0ACP) -> acyl carrier protein + 1,2-dihexadecanoyl-sn-glycerol 3-phosphate  (cytoplasm)
   Genes: PP_1844

22. CDP-diacylglycerol synthetase (n-C16:0), EC 2.7.7.41
   CTP + H+ + 1,2-dihexadecanoyl-sn-glycerol 3-phosphate -> CDP-1,2-dihexadecanoylglycerol + Diphosphate  (cytoplasm)
   Genes: PP_1596

23. Phosphatidylglycerol synthase (n-C16:0), EC 2.7.8.5
   CDP-1,2-dihexadecanoylglycerol + Glycerol 3-phosphate -> CMP + H+ + Phosphatidylglycerophosphate (dihexadecanoyl, n-C16:0)  (cytoplasm)
   Genes: PP_4097

24. phosphatidylglycerophosphate transport via ABC system (n-C16:0, periplasm)
   ATP [cytoplasm] + H2O [cytoplasm] + Phosphatidylglycerophosphate (dihexadecanoyl, n-C16:0) [cytoplasm] -> ADP [cytoplasm] + H+ [cytoplasm] + Phosphate [cytoplasm] + Phosphatidylglycerophosphate (dihexadecanoyl, n-C16:0) [periplasm]
   Genes: PP_4935

25. phosphatidylglycerol phosphate phosphatase (periplasm, n-C16:0), EC 3.1.3.27
   H2O + Phosphatidylglycerophosphate (dihexadecanoyl, n-C16:0) -> Phosphatidylglycerol (dihexadecanoyl, n-C16:0) + Phosphate  (periplasm)
   Genes: PP_0520

26. phosphatidylglycerol phosphate phosphatase (n-C16:0), EC 3.1.3.27
   H2O + Phosphatidylglycerophosphate (dihexadecanoyl, n-C16:0) -> Phosphatidylglycerol (dihexadecanoyl, n-C16:0) + Phosphate  (cytoplasm)
   Genes: PP_0520

27. Phosphatidylserine syntase (n-C16:0), EC 2.7.8.8
   CDP-1,2-dihexadecanoylglycerol + L-Serine -> CMP + H+ + phosphatidylserine (dihexadecanoyl, n-C16:0)  (cytoplasm)
   Genes: PP_3664 or PP_4677

28. Phosphatidylserine decarboxylase (n-C16:0), EC 4.1.1.65
   H+ + phosphatidylserine (dihexadecanoyl, n-C16:0) -> CO2 + phosphatidylethanolamine (dihexadecanoyl, n-C16:0)  (cytoplasm)
   Genes: PP_4908

29. phosphatidylethanolamine transport via ABC system (n-C16:0, periplasm)
   ATP [cytoplasm] + H2O [cytoplasm] + phosphatidylethanolamine (dihexadecanoyl, n-C16:0) [cytoplasm] -> ADP [cytoplasm] + H+ [cytoplasm] + Phosphate [cytoplasm] + phosphatidylethanolamine (dihexadecanoyl, n-C16:0) [periplasm]
   Genes: PP_4935

30. glycerol-3-phosphate acyltransferase (C16:1), EC 2.3.1.15
   Glycerol 3-phosphate + cis-hexadec-9-enoyl-[acyl-carrier protein] (n-C16:1) -> 1-hexadec-9-enoyl-sn-glycerol 3-phosphate + acyl carrier protein  (cytoplasm)
   Genes: PP_1520

31. 1-hexadec-7-enoyl-sn-glycerol 3-phosphate O-acyltransferase (n-C16:1), EC 2.3.1.51
   1-hexadec-9-enoyl-sn-glycerol 3-phosphate + cis-hexadec-9-enoyl-[acyl-carrier protein] (n-C16:1) -> acyl carrier protein + 1,2-dihexadec-9-enoyl-sn-glycerol 3-phosphate  (cytoplasm)
   Genes: PP_1844

32. CDP-diacylglycerol synthetase (n-C16:1), EC 2.7.7.41
   CTP + H+ + 1,2-dihexadec-9-enoyl-sn-glycerol 3-phosphate -> CDP-1,2-dihexadec-9-enoylglycerol + Diphosphate  (cytoplasm)
   Genes: PP_1596

33. Phosphatidylglycerol synthase (n-C16:1), EC 2.7.8.5
   CDP-1,2-dihexadec-9-enoylglycerol + Glycerol 3-phosphate -> CMP + H+ + Phosphatidylglycerophosphate (dihexadec-9-enoyl, n-C16:1)  (cytoplasm)
   Genes: PP_4097

34. phosphatidylglycerophosphate transport via ABC system (n-C16:1, periplasm)
   ATP [cytoplasm] + H2O [cytoplasm] + Phosphatidylglycerophosphate (dihexadec-9-enoyl, n-C16:1) [cytoplasm] -> ADP [cytoplasm] + H+ [cytoplasm] + Phosphate [cytoplasm] + Phosphatidylglycerophosphate (dihexadec-9-enoyl, n-C16:1) [periplasm]
   Genes: PP_4935

35. phosphatidylglycerol phosphate phosphatase (periplasm, n-C16:1), EC 3.1.3.27
   H2O + Phosphatidylglycerophosphate (dihexadec-9-enoyl, n-C16:1) -> Phosphatidylglycerol (dihexadec-9-enoyl, n-C16:1) + Phosphate  (periplasm)
   Genes: PP_0520

36. phosphatidylglycerol phosphate phosphatase (n-C16:1), EC 3.1.3.27
   H2O + Phosphatidylglycerophosphate (dihexadec-9-enoyl, n-C16:1) -> Phosphatidylglycerol (dihexadec-9-enoyl, n-C16:1) + Phosphate  (cytoplasm)
   Genes: PP_0520

37. Phosphatidylserine syntase (n-C16:1), EC 2.7.8.8
   CDP-1,2-dihexadec-9-enoylglycerol + L-Serine -> CMP + H+ + phosphatidylserine (dihexadec-9-enoyl, n-C16:1)  (cytoplasm)
   Genes: PP_3664 or PP_4677

38. Phosphatidylserine decarboxylase (n-C16:1), EC 4.1.1.65
   H+ + phosphatidylserine (dihexadec-9-enoyl, n-C16:1) -> CO2 + phosphatidylethanolamine (dihexadec-9enoyl, n-C16:1)  (cytoplasm)
   Genes: PP_4908

39. phosphatidylethanolamine transport via ABC system (n-C16:1, periplasm)
   ATP [cytoplasm] + H2O [cytoplasm] + phosphatidylethanolamine (dihexadec-9enoyl, n-C16:1) [cytoplasm] -> ADP [cytoplasm] + H+ [cytoplasm] + Phosphate [cytoplasm] + phosphatidylethanolamine (dihexadec-9enoyl, n-C16:1) [periplasm]
   Genes: PP_4935

40. glycerol-3-phosphate acyltransferase (C18:0), EC 2.3.1.15
   Glycerol 3-phosphate + Octadecanoyl-ACP (n-C18:0ACP) -> 1-octadecanoyl-sn-glycerol 3-phosphate + acyl carrier protein  (cytoplasm)
   Genes: PP_1520

41. 1-octadecanoyl-sn-glycerol 3-phosphate O-acyltransferase (n-C18:0), EC 2.3.1.51
   1-octadecanoyl-sn-glycerol 3-phosphate + Octadecanoyl-ACP (n-C18:0ACP) -> acyl carrier protein + 1,2-dioctadecanoyl-sn-glycerol 3-phosphate  (cytoplasm)
   Genes: PP_1844

42. CDP-diacylglycerol synthetase (n-C18:0), EC 2.7.7.41
   CTP + H+ + 1,2-dioctadecanoyl-sn-glycerol 3-phosphate -> CDP-1,2-dioctadecanoylglycerol + Diphosphate  (cytoplasm)
   Genes: PP_1596

43. Phosphatidylglycerol synthase (n-C18:0), EC 2.7.8.5
   CDP-1,2-dioctadecanoylglycerol + Glycerol 3-phosphate -> CMP + H+ + Phosphatidylglycerophosphate (dioctadecanoyl, n-C18:0)  (cytoplasm)
   Genes: PP_4097

44. phosphatidylglycerophosphate transport via ABC system (n-C18:0, periplasm)
   ATP [cytoplasm] + H2O [cytoplasm] + Phosphatidylglycerophosphate (dioctadecanoyl, n-C18:0) [cytoplasm] -> ADP [cytoplasm] + H+ [cytoplasm] + Phosphate [cytoplasm] + Phosphatidylglycerophosphate (dioctadecanoyl, n-C18:0) [periplasm]
   Genes: PP_4935

45. phosphatidylglycerol phosphate phosphatase (periplasm, n-C18:0), EC 3.1.3.27
   H2O + Phosphatidylglycerophosphate (dioctadecanoyl, n-C18:0) -> Phosphatidylglycerol (dioctadecanoyl, n-C18:0) + Phosphate  (periplasm)
   Genes: PP_0520

46. phosphatidylglycerol phosphate phosphatase (n-C18:0), EC 3.1.3.27
   H2O + Phosphatidylglycerophosphate (dioctadecanoyl, n-C18:0) -> Phosphatidylglycerol (dioctadecanoyl, n-C18:0) + Phosphate  (cytoplasm)
   Genes: PP_0520

47. Phosphatidylserine syntase (n-C18:0), EC 2.7.8.8
   CDP-1,2-dioctadecanoylglycerol + L-Serine -> CMP + H+ + phosphatidylserine (dioctadecanoyl, n-C18:0)  (cytoplasm)
   Genes: PP_3664 or PP_4677

48. Phosphatidylserine decarboxylase (n-C18:0), EC 4.1.1.65
   H+ + phosphatidylserine (dioctadecanoyl, n-C18:0) -> CO2 + phosphatidylethanolamine (dioctadecanoyl, n-C18:0)  (cytoplasm)
   Genes: PP_4908

49. phosphatidylethanolamine transport via ABC system (n-C18:0, periplasm)
   ATP [cytoplasm] + H2O [cytoplasm] + phosphatidylethanolamine (dioctadecanoyl, n-C18:0) [cytoplasm] -> ADP [cytoplasm] + H+ [cytoplasm] + Phosphate [cytoplasm] + phosphatidylethanolamine (dioctadecanoyl, n-C18:0) [periplasm]
   Genes: PP_4935

50. glycerol-3-phosphate acyltransferase (C18:1), EC 2.3.1.15
   Glycerol 3-phosphate + cis-octadec-11-enoyl-[acyl-carrier protein] (n-C18:1) -> 1-octadec-11-enoyl-sn-glycerol 3-phosphate + acyl carrier protein  (cytoplasm)
   Genes: PP_1520

51. 1-octadec-7-enoyl-sn-glycerol 3-phosphate O-acyltransferase (n-C18:1), EC 2.3.1.51
   1-octadec-11-enoyl-sn-glycerol 3-phosphate + cis-octadec-11-enoyl-[acyl-carrier protein] (n-C18:1) -> acyl carrier protein + 1,2-dioctadec-11-enoyl-sn-glycerol 3-phosphate  (cytoplasm)
   Genes: PP_1844

52. CDP-diacylglycerol synthetase (n-C18:1), EC 2.7.7.41
   CTP + H+ + 1,2-dioctadec-11-enoyl-sn-glycerol 3-phosphate -> CDP-1,2-dioctadec-11-enoylglycerol + Diphosphate  (cytoplasm)
   Genes: PP_1596

53. Phosphatidylglycerol synthase (n-C18:1), EC 2.7.8.5
   CDP-1,2-dioctadec-11-enoylglycerol + Glycerol 3-phosphate -> CMP + H+ + Phosphatidylglycerophosphate (dioctadec-11-enoyl, n-C18:1)  (cytoplasm)
   Genes: PP_4097

54. phosphatidylglycerophosphate transport via ABC system (n-C18:1, periplasm)
   ATP [cytoplasm] + H2O [cytoplasm] + Phosphatidylglycerophosphate (dioctadec-11-enoyl, n-C18:1) [cytoplasm] -> ADP [cytoplasm] + H+ [cytoplasm] + Phosphate [cytoplasm] + Phosphatidylglycerophosphate (dioctadec-11-enoyl, n-C18:1) [periplasm]
   Genes: PP_4935

55. phosphatidylglycerol phosphate phosphatase (periplasm, n-C18:1), EC 3.1.3.27
   H2O + Phosphatidylglycerophosphate (dioctadec-11-enoyl, n-C18:1) -> Phosphatidylglycerol (dioctadec-11-enoyl, n-C18:1) + Phosphate  (periplasm)
   Genes: PP_0520

56. phosphatidylglycerol phosphate phosphatase (n-C18:1), EC 3.1.3.27
   H2O + Phosphatidylglycerophosphate (dioctadec-11-enoyl, n-C18:1) -> Phosphatidylglycerol (dioctadec-11-enoyl, n-C18:1) + Phosphate  (cytoplasm)
   Genes: PP_0520

57. Phosphatidylserine syntase (n-C18:1), EC 2.7.8.8
   CDP-1,2-dioctadec-11-enoylglycerol + L-Serine -> CMP + H+ + phosphatidylserine (dioctadec-11-enoyl, n-C18:1)  (cytoplasm)
   Genes: PP_3664 or PP_4677

58. Phosphatidylserine decarboxylase (n-C18:1), EC 4.1.1.65
   H+ + phosphatidylserine (dioctadec-11-enoyl, n-C18:1) -> CO2 + phosphatidylethanolamine (dioctadec-11-enoyl, n-C18:1)  (cytoplasm)
   Genes: PP_4908

59. phosphatidylethanolamine transport via ABC system (n-C18:1, periplasm)
   ATP [cytoplasm] + H2O [cytoplasm] + phosphatidylethanolamine (dioctadec-11-enoyl, n-C18:1) [cytoplasm] -> ADP [cytoplasm] + H+ [cytoplasm] + Phosphate [cytoplasm] + phosphatidylethanolamine (dioctadec-11-enoyl, n-C18:1) [periplasm]
   Genes: PP_4935

60. glycerol-3-phosphate dehydrogenase (FAD), EC 1.1.5.3, 1.1.99.5
   Flavin adenine dinucleotide oxidized + Glycerol 3-phosphate -> Dihydroxyacetone phosphate + Flavin adenine dinucleotide reduced  (cytoplasm)
   Genes: PP_1073

61. glycerol-3-phosphate dehydrogenase (NADP), EC 1.1.1.94
   Glycerol 3-phosphate + Nicotinamide adenine dinucleotide phosphate <-> Dihydroxyacetone phosphate + H+ + Nicotinamide adenine dinucleotide phosphate - reduced  (cytoplasm)
   Genes: PP_4169

62. D-Glyceraldehyde dehydrogenase, EC 1.2.1.3
   D-Glyceraldehyde + H2O + Nicotinamide adenine dinucleotide <-> (R)-Glycerate + 2 H+ + Nicotinamide adenine dinucleotide - reduced  (cytoplasm)

Genes: PP_1844, PP_5364, PP_1596, PP_1520, PP_1073, PP_4169, PP_1076, PP_1075, PP_4935, PP_0520, PP_4097, PP_4908, PP_3664, PP_4677

Subsystem: Glycerophospholipid Metabolism